Cardiolipin Biosynthesis CL(i-15:0/17:0/18:0/i-18:0) (SMP0691406)

Organism: Rattus norvegicus
Category: Metabolite Pathway / Metabolic
Propagated by homology from SMP0237622

Description
Cardiolipin (CL) is an important component of the inner mitochondrial membrane where it constitutes about 20% of the total lipid composition. It is essential for the optimal function of numerous enzymes that are involved in mitochondrial energy metabolism (Wikipedia). Cardiolipin biosynthesis occurs mainly in the mitochondria, but there also exists an alternative synthesis route for CDP-diacylglycerol that takes place in the endoplasmic reticulum. This second route may supplement this pathway. All membrane-localized enzymes are coloured dark green in the image. First, dihydroxyacetone phosphate (or glycerone phosphate) from glycolysis is used by the cytosolic enzyme glycerol-3-phosphate dehydrogenase [NAD(+)] to synthesize sn-glycerol 3-phosphate. Second, the mitochondrial outer membrane enzyme glycerol-3-phosphate acyltransferase esterifies an acyl-group to the sn-1 position of sn-glycerol 3-phosphate to form 1-acyl-sn-glycerol 3-phosphate (lysophosphatidic acid or LPA). Third, the enzyme 1-acyl-sn-glycerol-3-phosphate acyltransferase converts LPA into phosphatidic acid (PA or 1,2-diacyl-sn-glycerol 3-phosphate) by esterifying an acyl-group to the sn-2 position of the glycerol backbone. PA is then transferred to the inner mitochondrial membrane to continue cardiolipin synthesis. Fourth, magnesium-dependent phosphatidate cytidylyltransferase catalyzes the conversion of PA into CDP-diacylglycerol. Fifth, CDP-diacylglycerol--glycerol-3-phosphate 3-phosphatidyltransferase synthesizes phosphatidylglycerophosphate (PGP). Sixth, phosphatidylglycerophosphatase and protein-tyrosine phosphatase dephosphorylates PGP to form phosphatidylglycerol (PG). Last, cardiolipin synthase catalyzes the synthesis of cardiolipin by transferring a phosphatidyl group from a second CDP-diacylglycerol to PG. It requires a divalent metal cation cofactor.

References
PMID 15057822, PMID 22673903, PMID 15489334, PMID 15632090